streptomycin biosynthesis in an organism or community that the file does not name
Subsystem of ecoli_k12 (kshitijtandon/fisabio-gapseq-workshop), a genome-scale metabolic model of an organism or community that the file does not name. It holds 6 reactions and 3 genes.

- Glucose-1-phosphate <-> D-glucose-6-phosphate in the cytosol. alpha-D-Glucose 1-phosphate 1,6-phosphomutase (EC 5.4.2.2, 2.7.5.1), encoded by NP_416552.1. KEGG R08639; MetaNetX MNXR102548.
- Ribose 1-phosphate <-> ribose-5-phosphate in the cytosol. D-Ribose 1,5-phosphomutase (EC 5.4.2.7, 2.7.5.6), encoded by NP_416552.1 or NP_418800.1. MetaNetX MNXR106810.
- H2O + Streptomycin 6-phosphate -> Phosphate + H+ + Streptomycin in the cytosol. Streptomycin-6-phosphate phosphohydrolase (EC 3.1.3.39), encoded by NP_414917.2. KEGG R02228; MetaNetX MNXR107391.
- alpha-D-Hexose 1-phosphate <-> alpha-D-Hexose 6-phosphate in the cytosol. alpha-D-Hexose 1-phosphate 1,6-phosphomutase (EC 5.4.2.2, 2.7.5.1), encoded by NP_416552.1. KEGG R03319; MetaNetX MNXR108091.
- Glucose-1-phosphate <-> beta-D-Glucose 6-phosphate in the cytosol. alpha-D-glucose 1,6-phosphomutase (EC 5.4.2.2, 2.7.5.1), encoded by NP_416552.1.
- Ribose 1-phosphate <-> alpha-D-Ribose 5-phosphate in the cytosol. D-Ribose 1,5-phosphomutase (EC 5.4.2.7, 2.7.5.6), encoded by NP_416552.1 or NP_418800.1.

Genes: NP_416552.1, NP_418800.1, NP_414917.2